Organism: Homo sapiens
Category: Metabolite Pathway / Metabolic

Description:
A triglyceride (TG, triacylglycerol, TAG, or triacylglyceride) is an ester derived from glycerol and three fatty acids. Triglycerides are the main constituents of body fat in humans and other animals, as well as vegetable fat. They are also present in the blood to enable the bidirectional transference of adipose fat and blood glucose from the liver, and are a major component of human skin oils. (Wikipedia) De novo biosynthesis of triglycerides is also known as the phosphatidic acid pathway, and it is mainly associated with the liver and adipose tissue. All membrane-localized enzymes are coloured dark green in the image. First, dihydroxyacetone phosphate (or glycerone phosphate) from glycolysis is used by the cytosolic enzyme glycerol-3-phosphate dehydrogenase [NAD(+)] to synthesize sn-glycerol 3-phosphate. Second, the mitochondrial outer membrane enzyme glycerol-3-phosphate acyltransferase esterifies an acyl-group to the sn-1 position of sn-glycerol 3-phosphate to form 1-acyl-sn-glycerol 3-phosphate (lysophosphatidic acid or LPA). The next three steps are localized to the endoplasmic reticulum membrane. The enzyme 1-acyl-sn-glycerol-3-phosphate acyltransferase converts LPA into phosphatidic acid (1,2-diacyl-sn-glycerol 3-phosphate) by esterifying an acyl-group to the sn-2 position of the glycerol backbone. Next, magnesium-dependent phosphatidate phosphatase catalyzes the conversion of phosphatidic acid into diacylglycerol. Last, the enzyme diacylglycerol O-acyltransferase synthesizes triacylglycerol from diacylglycerol and a fatty acyl-CoA.

Reactions:
1. NADH + Dihydroxyacetone phosphate + Hydrogen Ion => NAD + Glycerol 3-phosphate; catalysed by Glycerol-3-phosphate dehydrogenase [NAD(+)], cytoplasmic (GPD1)
2. Palmitoleyl-CoA + Glycerol 3-phosphate => Coenzyme A + LPA(16:1(9Z)/0:0); catalysed by Glycerol-3-phosphate acyltransferase 1, mitochondrial (GPAM)
3. Docosahexaenoyl-CoA + LPA(16:1(9Z)/0:0) => Coenzyme A + PA(16:1(9Z)/22:6(4Z,7Z,10Z,13Z,16Z,19Z)); catalysed by 1-acyl-sn-glycerol-3-phosphate acyltransferase alpha (AGPAT1)
4. PA(16:1(9Z)/22:6(4Z,7Z,10Z,13Z,16Z,19Z)) + Water => DG(16:1(9Z)/22:6(4Z,7Z,10Z,13Z,16Z,19Z)/0:0) + Phosphate; catalysed by Phosphatidate phosphatase LPIN1 (LPIN1)
5. DG(16:1(9Z)/22:6(4Z,7Z,10Z,13Z,16Z,19Z)/0:0) + Eicosapentaenoyl-CoA => TG(16:1(9Z)/22:6(4Z,7Z,10Z,13Z,16Z,19Z)/20:5(5Z,8Z,11Z,14Z,17Z)) + Coenzyme A; catalysed by Diacylglycerol O-acyltransferase 1 (DGAT1)

Linked pathways:
Glycolysis via Dihydroxyacetone phosphate

Proteins:
Glycerol-3-phosphate acyltransferase 1, mitochondrial (GPAM, Q9HCL2); Glycerol-3-phosphate dehydrogenase [NAD(+)], cytoplasmic (GPD1, P21695); 1-acyl-sn-glycerol-3-phosphate acyltransferase alpha (AGPAT1, Q99943); Diacylglycerol O-acyltransferase 1 (DGAT1, O75907); Phosphatidate phosphatase LPIN1 (LPIN1, Q14693)

Metabolites:
Coenzyme A; DG(16:1(9Z)/22:6(4Z,7Z,10Z,13Z,16Z,19Z)/0:0); Dihydroxyacetone phosphate; Docosahexaenoyl-CoA; Eicosapentaenoyl-CoA; Glycerol 3-phosphate; Hydrogen Ion; LPA(16:1(9Z)/0:0); NAD; NADH; PA(16:1(9Z)/22:6(4Z,7Z,10Z,13Z,16Z,19Z)); Palmitoleyl-CoA; Phosphate; TG(16:1(9Z)/22:6(4Z,7Z,10Z,13Z,16Z,19Z)/20:5(5Z,8Z,11Z,14Z,17Z)); Water

References:
PMID 18238778, PMID 21873652, PMID 16214399, PMID 8944226, PMID 24549054, PMID 7772607, PMID 14702039, PMID 17974005

Pathway: De Novo Triacylglycerol Biosynthesis TG(16:1(9Z)/22:6(4Z,7Z,10Z,13Z,16Z,19Z)/20:5(5Z,8Z,11Z,14Z,17Z)) (SMP0021662, PW022537)